# Cardiolipin Biosynthesis CL(i-13:0/14:0/17:0/19:0) (SMP0677052)

Organism: Rattus norvegicus
Category: Metabolite Pathway / Metabolic
Propagated by homology from SMP0231343

## Description
Cardiolipin (CL) is an important component of the inner mitochondrial membrane where it constitutes about 20% of the total lipid composition. It is essential for the optimal function of numerous enzymes that are involved in mitochondrial energy metabolism (Wikipedia). Cardiolipin biosynthesis occurs mainly in the mitochondria, but there also exists an alternative synthesis route for CDP-diacylglycerol that takes place in the endoplasmic reticulum. This second route may supplement this pathway. All membrane-localized enzymes are coloured dark green in the image. First, dihydroxyacetone phosphate (or glycerone phosphate) from glycolysis is used by the cytosolic enzyme glycerol-3-phosphate dehydrogenase [NAD(+)] to synthesize sn-glycerol 3-phosphate. Second, the mitochondrial outer membrane enzyme glycerol-3-phosphate acyltransferase esterifies an acyl-group to the sn-1 position of sn-glycerol 3-phosphate to form 1-acyl-sn-glycerol 3-phosphate (lysophosphatidic acid or LPA). Third, the enzyme 1-acyl-sn-glycerol-3-phosphate acyltransferase converts LPA into phosphatidic acid (PA or 1,2-diacyl-sn-glycerol 3-phosphate) by esterifying an acyl-group to the sn-2 position of the glycerol backbone. PA is then transferred to the inner mitochondrial membrane to continue cardiolipin synthesis. Fourth, magnesium-dependent phosphatidate cytidylyltransferase catalyzes the conversion of PA into CDP-diacylglycerol. Fifth, CDP-diacylglycerol--glycerol-3-phosphate 3-phosphatidyltransferase synthesizes phosphatidylglycerophosphate (PGP). Sixth, phosphatidylglycerophosphatase and protein-tyrosine phosphatase dephosphorylates PGP to form phosphatidylglycerol (PG). Last, cardiolipin synthase catalyzes the synthesis of cardiolipin by transferring a phosphatidyl group from a second CDP-diacylglycerol to PG. It requires a divalent metal cation cofactor.

## References
PMID 15057822, PMID 22673903, PMID 15489334, PMID 15632090